A KEGG organism pathway
Organism: Eubacterium callanderi (Prokaryotes > Bacteria > Clostridia > Eubacterium)
Projected from a reference pathway through KEGG orthologs, so not all of it need apply to this organism.

## Reaction sequence 1
(1) Pyruvate => (S)-2-Acetolactate. (S)-2-Acetolactate + CO2 <=> 2 Pyruvate (R00226, EC 2.2.1.6). Catalysed by acetolactate synthase I/II/III large subunit: ELI_2733, ELI_2786, ELI_3311; acetolactate synthase I/III small subunit: ELI_3310.
(2) (S)-2-Acetolactate <=> 3-Hydroxy-3-methyl-2-oxobutanoic acid (R05071, EC 1.1.1.86). Catalysed by ketol-acid reductoisomerase: ELI_2739.
(3) 3-Hydroxy-3-methyl-2-oxobutanoic acid => (R)-2,3-Dihydroxy-3-methylbutanoate. (R)-2,3-Dihydroxy-3-methylbutanoate + NADP+ <=> 3-Hydroxy-3-methyl-2-oxobutanoic acid + NADPH + H+ (R04440, EC 1.1.1.86). Catalysed by ketol-acid reductoisomerase: ELI_2739.
  Alternative to steps 2-3: (S)-2-Acetolactate => (R)-2,3-Dihydroxy-3-methylbutanoate. (R)-2,3-Dihydroxy-3-methylbutanoate + NADP+ <=> (S)-2-Acetolactate + NADPH + H+ (R04439, EC 1.1.1.86). Catalysed by ketol-acid reductoisomerase: ELI_2739.
(4) (R)-2,3-Dihydroxy-3-methylbutanoate => 3-Methyl-2-oxobutanoic acid. (R)-2,3-Dihydroxy-3-methylbutanoate <=> 3-Methyl-2-oxobutanoic acid + H2O (R04441, EC 4.2.1.9). Catalysed by dihydroxy-acid dehydratase: ELI_2734.
(5) 3-Methyl-2-oxobutanoic acid <=> L-Valine. L-Valine + 2-Oxoglutarate <=> 3-Methyl-2-oxobutanoic acid + L-Glutamate (R01214, EC 2.6.1.42). Catalysed by branched-chain amino acid aminotransferase: ELI_0178, ELI_1801.
(6) New starting compound: 2-Oxobutanoate => (S)-2-Aceto-2-hydroxybutanoate. Pyruvate + 2-Oxobutanoate <=> (S)-2-Aceto-2-hydroxybutanoate + CO2 (R08648, EC 2.2.1.6). Catalysed by acetolactate synthase I/II/III large subunit: ELI_2733, ELI_2786, ELI_3311; acetolactate synthase I/III small subunit: ELI_3310.
(7) (S)-2-Aceto-2-hydroxybutanoate <=> (R)-3-Hydroxy-3-methyl-2-oxopentanoate (R05069, EC 1.1.1.86). Catalysed by ketol-acid reductoisomerase: ELI_2739.
(8) (R)-3-Hydroxy-3-methyl-2-oxopentanoate => (R)-2,3-Dihydroxy-3-methylpentanoate. (R)-2,3-Dihydroxy-3-methylpentanoate + NADP+ <=> (R)-3-Hydroxy-3-methyl-2-oxopentanoate + NADPH + H+ (R05068, EC 1.1.1.86). Catalysed by ketol-acid reductoisomerase: ELI_2739.
(9) (R)-2,3-Dihydroxy-3-methylpentanoate => (S)-3-Methyl-2-oxopentanoic acid. (R)-2,3-Dihydroxy-3-methylpentanoate <=> (S)-3-Methyl-2-oxopentanoic acid + H2O (R05070, EC 4.2.1.9). Catalysed by dihydroxy-acid dehydratase: ELI_2734.
(10) (S)-3-Methyl-2-oxopentanoic acid <=> L-Isoleucine. L-Isoleucine + 2-Oxoglutarate <=> (S)-3-Methyl-2-oxopentanoic acid + L-Glutamate (R02199, EC 2.6.1.42). Catalysed by branched-chain amino acid aminotransferase: ELI_0178, ELI_1801.

## Reaction sequence 2
(1) L-Aspartate => 4-Phospho-L-aspartate. ATP + L-Aspartate <=> ADP + 4-Phospho-L-aspartate (R00480, EC 2.7.2.4). Catalysed by aspartate kinase: ELI_3153, ELI_3258.
(2) 4-Phospho-L-aspartate => L-Aspartate 4-semialdehyde. L-Aspartate 4-semialdehyde + Orthophosphate + NADP+ <=> 4-Phospho-L-aspartate + NADPH + H+ (R02291, EC 1.2.1.11). Catalysed by aspartate-semialdehyde dehydrogenase: ELI_3254.
(3) L-Aspartate 4-semialdehyde => (2S,4S)-4-Hydroxy-2,3,4,5-tetrahydrodipicolinate. L-Aspartate 4-semialdehyde + Pyruvate <=> (2S,4S)-4-Hydroxy-2,3,4,5-tetrahydrodipicolinate + H2O (R10147, EC 4.3.3.7). Catalysed by 4-hydroxy-tetrahydrodipicolinate synthase: ELI_0580, ELI_1831, ELI_1956, ELI_3255.
(4) (2S,4S)-4-Hydroxy-2,3,4,5-tetrahydrodipicolinate => 2,3,4,5-Tetrahydrodipicolinate. 2,3,4,5-Tetrahydrodipicolinate + NAD+ + H2O <=> (2S,4S)-4-Hydroxy-2,3,4,5-tetrahydrodipicolinate + NADH + H+ (R04198, EC 1.17.1.8). Catalysed by 4-hydroxy-tetrahydrodipicolinate reductase: ELI_3256. Alternatively: 2,3,4,5-Tetrahydrodipicolinate + NADP+ + H2O <=> (2S,4S)-4-Hydroxy-2,3,4,5-tetrahydrodipicolinate + NADPH + H+ (R04199, EC 1.17.1.8). Catalysed by 4-hydroxy-tetrahydrodipicolinate reductase: ELI_3256.
(5) 2,3,4,5-Tetrahydrodipicolinate => N-Succinyl-2-L-amino-6-oxoheptanedioate. Succinyl-CoA + 2,3,4,5-Tetrahydrodipicolinate + H2O <=> CoA + N-Succinyl-2-L-amino-6-oxoheptanedioate (R04365, EC 2.3.1.117). Catalysed by 2,3,4,5-tetrahydropyridine-2,6-dicarboxylate N-succinyltransferase: ELI_3257.
(6) N-Succinyl-2-L-amino-6-oxoheptanedioate => N-Succinyl-LL-2,6-diaminoheptanedioate. N-Succinyl-LL-2,6-diaminoheptanedioate + 2-Oxoglutarate <=> N-Succinyl-2-L-amino-6-oxoheptanedioate + L-Glutamate (R04475, EC 2.6.1.17). Catalysed by acetylornithine/N-succinyldiaminopimelate aminotransferase: ELI_2182.
(7) N-Succinyl-LL-2,6-diaminoheptanedioate => LL-2,6-Diaminoheptanedioate. N-Succinyl-LL-2,6-diaminoheptanedioate + H2O <=> Succinate + LL-2,6-Diaminoheptanedioate (R02734, EC 3.5.1.18). Catalysed by succinyl-diaminopimelate desuccinylase: ELI_0307, ELI_1759.
(8) LL-2,6-Diaminoheptanedioate <=> meso-2,6-Diaminoheptanedioate (R02735, EC 5.1.1.7). Catalysed by diaminopimelate epimerase: ELI_3334.
(9) meso-2,6-Diaminoheptanedioate => L-Lysine. meso-2,6-Diaminoheptanedioate <=> L-Lysine + CO2 (R00451, EC 4.1.1.20). Catalysed by diaminopimelate decarboxylase: ELI_1799, ELI_2517.

## Reaction sequence 3 (genes listed for only part of it)
(1) L-Aspartate => 4-Phospho-L-aspartate. Reaction R00480 (ELI_3153, ELI_3258), as in step 1 of reaction sequence 2.
(2) 4-Phospho-L-aspartate => L-Aspartate 4-semialdehyde. Reaction R02291 (ELI_3254), as in step 2 of reaction sequence 2.
(3) L-Aspartate 4-semialdehyde => L-Homoserine. L-Homoserine + NAD+ <=> L-Aspartate 4-semialdehyde + NADH + H+ (R01773, EC 1.1.1.3). Catalysed by homoserine dehydrogenase: ELI_3154. Alternatively: L-Homoserine + NADP+ <=> L-Aspartate 4-semialdehyde + NADPH + H+ (R01775, EC 1.1.1.3). Catalysed by homoserine dehydrogenase: ELI_3154.
(4) L-Homoserine => O-Succinyl-L-homoserine. Succinyl-CoA + L-Homoserine <=> CoA + O-Succinyl-L-homoserine (R01777, EC 2.3.1.46). Catalysed by homoserine O-succinyltransferase/O-acetyltransferase: ELI_0124.
(5) O-Succinyl-L-homoserine => L-Cystathionine. O-Succinyl-L-homoserine + L-Cysteine <=> L-Cystathionine + Succinate (R03260, EC 2.5.1.48). Catalysed by cystathionine gamma-synthase: ELI_3636.
(6) From the product of step 3: L-Homoserine => O-Phospho-L-homoserine. ATP + L-Homoserine <=> ADP + O-Phospho-L-homoserine (R01771, EC 2.7.1.39). Catalysed by homoserine kinase: ELI_3156.
(7) O-Phospho-L-homoserine => L-Cystathionine. Reaction R13363. No gene is listed for this step.
(8) L-Cystathionine => L-Homocysteine. L-Cystathionine + H2O <=> L-Homocysteine + Ammonia + Pyruvate (R01286, EC 4.4.1.13). Catalysed by cysteine-S-conjugate beta-lyase: ELI_3637.
(9) L-Homocysteine => L-Methionine. 5-Methyltetrahydrofolate + L-Homocysteine <=> Tetrahydrofolate + L-Methionine (R00946, EC 2.1.1.13). Catalysed by 5-methyltetrahydrofolate--homocysteine methyltransferase: ELI_3641.

## Reaction sequence 4
(1) 5-Phospho-alpha-D-ribose 1-diphosphate => 1-(5-Phospho-D-ribosyl)-ATP. 1-(5-Phospho-D-ribosyl)-ATP + Diphosphate <=> ATP + 5-Phospho-alpha-D-ribose 1-diphosphate (R01071, EC 2.4.2.17). Catalysed by ATP phosphoribosyltransferase: ELI_0362; ATP phosphoribosyltransferase regulatory subunit: ELI_0363.
(2) 1-(5-Phospho-D-ribosyl)-ATP => Phosphoribosyl-AMP. 1-(5-Phospho-D-ribosyl)-ATP + H2O <=> Phosphoribosyl-AMP + Diphosphate (R04035, EC 3.6.1.31). Catalysed by phosphoribosyl-AMP cyclohydrolase / phosphoribosyl-ATP pyrophosphohydrolase: ELI_0355.
(3) Phosphoribosyl-AMP => 5-(5-Phospho-D-ribosylaminoformimino)-1-(5-phosphoribosyl)-imidazole-4-carboxamide. Phosphoribosyl-AMP + H2O <=> 5-(5-Phospho-D-ribosylaminoformimino)-1-(5-phosphoribosyl)-imidazole-4-carboxamide (R04037, EC 3.5.4.19). Catalysed by phosphoribosyl-AMP cyclohydrolase / phosphoribosyl-ATP pyrophosphohydrolase: ELI_0355.
(4) 5-(5-Phospho-D-ribosylaminoformimino)-1-(5-phosphoribosyl)-imidazole-4-carboxamide <=> N-(5'-Phospho-D-1'-ribulosylformimino)-5-amino-1-(5''-phospho-D-ribosyl)-4-imidazolecarboxamide (R04640, EC 5.3.1.16). Catalysed by phosphoribosylformimino-5-aminoimidazole carboxamide ribotide isomerase: ELI_0357.
(5) N-(5'-Phospho-D-1'-ribulosylformimino)-5-amino-1-(5''-phospho-D-ribosyl)-4-imidazolecarboxamide => D-erythro-1-(Imidazol-4-yl)glycerol 3-phosphate. N-(5'-Phospho-D-1'-ribulosylformimino)-5-amino-1-(5''-phospho-D-ribosyl)-4-imidazolecarboxamide + L-Glutamine <=> D-erythro-1-(Imidazol-4-yl)glycerol 3-phosphate + 1-(5'-Phosphoribosyl)-5-amino-4-imidazolecarboxamide + L-Glutamate (R04558, EC 4.3.2.10). Catalysed by imidazole glycerol-phosphate synthase subunit HisF: ELI_0356; imidazole glycerol-phosphate synthase subunit HisH: ELI_0358.
(6) D-erythro-1-(Imidazol-4-yl)glycerol 3-phosphate => 3-(Imidazol-4-yl)-2-oxopropyl phosphate. D-erythro-1-(Imidazol-4-yl)glycerol 3-phosphate <=> 3-(Imidazol-4-yl)-2-oxopropyl phosphate + H2O (R03457, EC 4.2.1.19). Catalysed by imidazoleglycerol-phosphate dehydratase: ELI_0359.
(7) 3-(Imidazol-4-yl)-2-oxopropyl phosphate => L-Histidinol phosphate. L-Histidinol phosphate + 2-Oxoglutarate <=> 3-(Imidazol-4-yl)-2-oxopropyl phosphate + L-Glutamate (R03243, EC 2.6.1.9). Catalysed by histidinol-phosphate aminotransferase: ELI_0360.
(8) L-Histidinol phosphate => L-Histidinol. L-Histidinol phosphate + H2O <=> L-Histidinol + Orthophosphate (R03013, EC 3.1.3.15). Catalysed by histidinol-phosphatase (PHP family): ELI_1425, ELI_1706.
(9) L-Histidinol => L-Histidinal. L-Histidinol + NAD+ <=> L-Histidinal + NADH + H+ (R03012, EC 1.1.1.23). Catalysed by histidinol dehydrogenase: ELI_0361.
(10) L-Histidinal => L-Histidine. L-Histidinal + H2O + NAD+ <=> L-Histidine + NADH + H+ (R01163, EC 1.1.1.23). Catalysed by histidinol dehydrogenase: ELI_0361.

## Reaction sequence 5
(1) Chorismate => Anthranilate. Chorismate + Ammonia <=> Anthranilate + Pyruvate + H2O (R00985, EC 4.1.3.27). Catalysed by anthranilate synthase component I: ELI_1662; anthranilate synthase component II: ELI_1663. Alternatively: Chorismate + L-Glutamine <=> Anthranilate + Pyruvate + L-Glutamate (R00986, EC 4.1.3.27). Catalysed by anthranilate synthase component I: ELI_1662; anthranilate synthase component II: ELI_1663.
(2) Anthranilate => N-(5-Phospho-D-ribosyl)anthranilate. N-(5-Phospho-D-ribosyl)anthranilate + Diphosphate <=> Anthranilate + 5-Phospho-alpha-D-ribose 1-diphosphate (R01073, EC 2.4.2.18). Catalysed by anthranilate phosphoribosyltransferase: ELI_1634, ELI_1664.
(3) N-(5-Phospho-D-ribosyl)anthranilate <=> 1-(2-Carboxyphenylamino)-1-deoxy-D-ribulose 5-phosphate (R03509, EC 5.3.1.24). Catalysed by phosphoribosylanthranilate isomerase: ELI_1666.
(4) 1-(2-Carboxyphenylamino)-1-deoxy-D-ribulose 5-phosphate => Indoleglycerol phosphate. 1-(2-Carboxyphenylamino)-1-deoxy-D-ribulose 5-phosphate <=> Indoleglycerol phosphate + CO2 + H2O (R03508, EC 4.1.1.48). Catalysed by indole-3-glycerol phosphate synthase: ELI_1665.
(5) Indoleglycerol phosphate => L-Tryptophan. L-Serine + Indoleglycerol phosphate <=> L-Tryptophan + D-Glyceraldehyde 3-phosphate + H2O (R02722, EC 4.2.1.20). Catalysed by tryptophan synthase alpha chain: ELI_1668; tryptophan synthase beta chain: ELI_1667; tryptophan synthase beta chain: ELI_3006.

## Reaction sequence 6
(1) Glycerone phosphate <=> D-Glyceraldehyde 3-phosphate. D-Glyceraldehyde 3-phosphate <=> Glycerone phosphate (R01015, EC 5.3.1.1). Catalysed by triosephosphate isomerase (TIM): ELI_0663, ELI_2469, ELI_4499.
(2) D-Glyceraldehyde 3-phosphate <=> 3-Phospho-D-glyceroyl phosphate. D-Glyceraldehyde 3-phosphate + Orthophosphate + NAD+ <=> 3-Phospho-D-glyceroyl phosphate + NADH + H+ (R01061, EC 1.2.1.12). Catalysed by glyceraldehyde 3-phosphate dehydrogenase (phosphorylating): ELI_0661.
(3) 3-Phospho-D-glyceroyl phosphate <=> 3-Phospho-D-glycerate. ATP + 3-Phospho-D-glycerate <=> ADP + 3-Phospho-D-glyceroyl phosphate (R01512, EC 2.7.2.3). Catalysed by phosphoglycerate kinase: ELI_0662.
(4) 3-Phospho-D-glycerate <=> 2-Phospho-D-glycerate. 2-Phospho-D-glycerate <=> 3-Phospho-D-glycerate (R01518, EC 5.4.2.11, 5.4.2.12). Catalysed by 2,3-bisphosphoglycerate-dependent phosphoglycerate mutase: ELI_2805; 2,3-bisphosphoglycerate-independent phosphoglycerate mutase: ELI_0664.
(5) 2-Phospho-D-glycerate <=> Phosphoenolpyruvate. 2-Phospho-D-glycerate <=> Phosphoenolpyruvate + H2O (R00658, EC 4.2.1.11). Catalysed by enolase 1/2/3: ELI_4394.
(6) Phosphoenolpyruvate => Pyruvate. ATP + Pyruvate <=> ADP + Phosphoenolpyruvate (R00200, EC 2.7.1.40). Catalysed by pyruvate kinase: ELI_3071.

## Reaction sequence 7
(1) L-Glutamate => N-Acetyl-L-glutamate. Acetyl-CoA + L-Glutamate <=> CoA + N-Acetyl-L-glutamate (R00259, EC 2.3.1.1). Catalysed by glutamate N-acetyltransferase / amino-acid N-acetyltransferase: ELI_2180; N-acetylglutamate synthase: ELI_2111.
(2) N-Acetyl-L-glutamate => N-Acetyl-L-glutamate 5-phosphate. ATP + N-Acetyl-L-glutamate <=> ADP + N-Acetyl-L-glutamate 5-phosphate (R02649, EC 2.7.2.8). Catalysed by acetylglutamate kinase: ELI_2181.
(3) N-Acetyl-L-glutamate 5-phosphate => N-Acetyl-L-glutamate 5-semialdehyde. N-Acetyl-L-glutamate 5-semialdehyde + Orthophosphate + NADP+ <=> N-Acetyl-L-glutamate 5-phosphate + NADPH + H+ (R03443, EC 1.2.1.38). Catalysed by N-acetyl-gamma-glutamyl-phosphate reductase: ELI_2179.
(4) N-Acetyl-L-glutamate 5-semialdehyde => N-Acetylornithine. N-Acetylornithine + 2-Oxoglutarate <=> N-Acetyl-L-glutamate 5-semialdehyde + L-Glutamate (R02283, EC 2.6.1.11). Catalysed by acetylornithine/N-succinyldiaminopimelate aminotransferase: ELI_2182.
(5) N-Acetylornithine => L-Ornithine. N-Acetylornithine + L-Glutamate <=> L-Ornithine + N-Acetyl-L-glutamate (R02282, EC 2.3.1.35). Catalysed by glutamate N-acetyltransferase / amino-acid N-acetyltransferase: ELI_2180.

## Reaction sequence 8
(1) D-Fructose 6-phosphate + D-Glyceraldehyde 3-phosphate <=> D-Erythrose 4-phosphate + D-Xylulose 5-phosphate (R01067, EC 2.2.1.1). Catalysed by transketolase: ELI_3931, ELI_3932, ELI_4107, ELI_4108.
(2) D-Erythrose 4-phosphate + D-Fructose 6-phosphate <=> Sedoheptulose 7-phosphate + D-Glyceraldehyde 3-phosphate. Sedoheptulose 7-phosphate + D-Glyceraldehyde 3-phosphate <=> D-Erythrose 4-phosphate + D-Fructose 6-phosphate (R08575, EC 2.2.1.2). Catalysed by transaldolase: ELI_3625.
(3) Sedoheptulose 7-phosphate + D-Glyceraldehyde 3-phosphate <=> D-Ribose 5-phosphate + D-Xylulose 5-phosphate (R01641, EC 2.2.1.1). Catalysed by transketolase: ELI_3931, ELI_3932, ELI_4107, ELI_4108.
(4) D-Xylulose 5-phosphate <=> D-Ribulose 5-phosphate. D-Ribulose 5-phosphate <=> D-Xylulose 5-phosphate (R01529, EC 5.1.3.1). Catalysed by ribulose-phosphate 3-epimerase: ELI_0012, ELI_4502.
(5) D-Ribulose 5-phosphate <=> D-Ribose 5-phosphate. D-Ribose 5-phosphate <=> D-Ribulose 5-phosphate (R01056, EC 5.3.1.6). Catalysed by ribose 5-phosphate isomerase B: ELI_4124, ELI_4297.

## Reaction sequence 9
(1) Oxaloacetate + Acetyl-CoA => Citrate. Citrate + CoA <=> Acetyl-CoA + H2O + Oxaloacetate (R00351, EC 2.3.3.1, 2.3.3.5). Catalysed by citrate synthase: ELI_2243.
(2) Citrate => Isocitrate. Citrate <=> cis-Aconitate + H2O (R01325, EC 4.2.1.3). Catalysed by aconitate hydratase: ELI_3864. Then: Isocitrate <=> cis-Aconitate + H2O (R01900, EC 4.2.1.3). Catalysed by aconitate hydratase: ELI_3864. Alternatively: Citrate <=> Isocitrate (R01324, EC 4.2.1.3). Catalysed by aconitate hydratase: ELI_3864.
(3) Isocitrate => 2-Oxoglutarate. Isocitrate + NAD+ <=> 2-Oxoglutarate + CO2 + NADH + H+ (R00709, EC 1.1.1.41). Catalysed by isocitrate dehydrogenase (NAD+): ELI_1525.

## Reaction sequence 10
(1) L-Glutamate => L-Glutamyl 5-phosphate. ATP + L-Glutamate <=> ADP + L-Glutamyl 5-phosphate (R00239, EC 2.7.2.11). Catalysed by glutamate 5-kinase: ELI_2059.
(2) L-Glutamyl 5-phosphate => L-Glutamate 5-semialdehyde. L-Glutamate 5-semialdehyde + Orthophosphate + NADP+ <=> L-Glutamyl 5-phosphate + NADPH + H+ (R03313, EC 1.2.1.41). Catalysed by glutamate-5-semialdehyde dehydrogenase: ELI_0635.
(3) L-Glutamate 5-semialdehyde => (S)-1-Pyrroline-5-carboxylate. L-Glutamate 5-semialdehyde <=> (S)-1-Pyrroline-5-carboxylate + H2O (R03314). Non-enzymatic.
(4) (S)-1-Pyrroline-5-carboxylate => L-Proline. L-Proline + NADP+ <=> (S)-1-Pyrroline-5-carboxylate + NADPH + H+ (R01251, EC 1.5.1.2). Catalysed by pyrroline-5-carboxylate reductase: ELI_1030.

## Reaction sequence 11
(1) Carbamoyl phosphate + L-Ornithine => L-Citrulline. Carbamoyl phosphate + L-Ornithine <=> Orthophosphate + L-Citrulline (R01398, EC 2.1.3.3). Catalysed by ornithine carbamoyltransferase: ELI_0592.
(2) L-Citrulline + L-Aspartate => N-(L-Arginino)succinate. ATP + L-Citrulline + L-Aspartate <=> AMP + Diphosphate + N-(L-Arginino)succinate (R01954, EC 6.3.4.5). Catalysed by argininosuccinate synthase: ELI_2178.
(3) N-(L-Arginino)succinate => L-Arginine + Fumarate. N-(L-Arginino)succinate <=> Fumarate + L-Arginine (R01086, EC 4.3.2.1). Catalysed by argininosuccinate lyase: ELI_2177.

## Reaction sequence 12
(1) L-Serine => O-Acetyl-L-serine. L-Serine + Acetyl-CoA <=> O-Acetyl-L-serine + CoA (R00586, EC 2.3.1.30). Catalysed by serine O-acetyltransferase: ELI_2577.
(2) O-Acetyl-L-serine + Hydrogen sulfide => L-Cysteine. O-Acetyl-L-serine + Hydrogen sulfide <=> L-Cysteine + Acetate (R00897, EC 2.5.1.47). Catalysed by cysteine synthase: ELI_0125, ELI_3635.

## Reaction sequence 13 (genes listed for only part of it)
(1) Phosphoenolpyruvate + D-Erythrose 4-phosphate => 2-Dehydro-3-deoxy-D-arabino-heptonate 7-phosphate. Phosphoenolpyruvate + D-Erythrose 4-phosphate + H2O <=> 2-Dehydro-3-deoxy-D-arabino-heptonate 7-phosphate + Orthophosphate (R01826, EC 2.5.1.54). Catalysed by 3-deoxy-7-phosphoheptulonate synthase: ELI_0130, ELI_0576.
(2) 2-Dehydro-3-deoxy-D-arabino-heptonate 7-phosphate => 3-Dehydroquinate. 2-Dehydro-3-deoxy-D-arabino-heptonate 7-phosphate <=> 3-Dehydroquinate + Orthophosphate (R03083, EC 4.2.3.4). Catalysed by 3-dehydroquinate synthase: ELI_0718.
(3) 3-Dehydroquinate => 3-Dehydroshikimate. 3-Dehydroquinate <=> 3-Dehydroshikimate + H2O (R03084, EC 4.2.1.10). Catalysed by 3-dehydroquinate dehydratase I: ELI_0656.
(4) 3-Dehydroshikimate => Shikimate. Reaction R02413. No gene is listed for this step.
(5) Shikimate => Shikimate 3-phosphate. ATP + Shikimate <=> ADP + Shikimate 3-phosphate (R02412, EC 2.7.1.71). Catalysed by shikimate kinase: ELI_0657.
(6) Shikimate 3-phosphate => 5-O-(1-Carboxyvinyl)-3-phosphoshikimate. Phosphoenolpyruvate + Shikimate 3-phosphate <=> Orthophosphate + 5-O-(1-Carboxyvinyl)-3-phosphoshikimate (R03460, EC 2.5.1.19). Catalysed by 3-phosphoshikimate 1-carboxyvinyltransferase: ELI_0719.
(7) 5-O-(1-Carboxyvinyl)-3-phosphoshikimate => Chorismate. 5-O-(1-Carboxyvinyl)-3-phosphoshikimate <=> Chorismate + Orthophosphate (R01714, EC 4.2.3.5). Catalysed by chorismate synthase: ELI_0720.

## Reaction sequence 14
(1) Chorismate <=> Prephenate (R01715, EC 5.4.99.5). Catalysed by chorismate mutase: ELI_0721; chorismate mutase: ELI_3157; chorismate mutase / prephenate dehydratase: ELI_0575.
(2) Prephenate => Phenylpyruvate. Prephenate <=> Phenylpyruvate + H2O + CO2 (R01373, EC 4.2.1.51). Catalysed by chorismate mutase / prephenate dehydratase: ELI_0575.
(3) Phenylpyruvate => L-Phenylalanine. L-Phenylalanine + 2-Oxoglutarate <=> Phenylpyruvate + L-Glutamate (R00694, EC 2.6.1.1, 2.6.1.9). Catalysed by aspartate aminotransferase: ELI_0170, ELI_1218; histidinol-phosphate aminotransferase: ELI_0360.

## Reaction sequence 15
(1) Chorismate => Prephenate. Reaction R01715 (ELI_0721, ELI_3157, ELI_0575), as in step 1 of reaction sequence 14.
(2) Prephenate => 3-(4-Hydroxyphenyl)pyruvate. Prephenate + NAD+ <=> 3-(4-Hydroxyphenyl)pyruvate + CO2 + NADH + H+ (R01728, EC 1.3.1.12). Catalysed by prephenate dehydrogenase: ELI_0131.
(3) 3-(4-Hydroxyphenyl)pyruvate => L-Tyrosine. L-Tyrosine + 2-Oxoglutarate <=> 3-(4-Hydroxyphenyl)pyruvate + L-Glutamate (R00734, EC 2.6.1.1, 2.6.1.9). Catalysed by aspartate aminotransferase: ELI_0170, ELI_1218; histidinol-phosphate aminotransferase: ELI_0360.

## Reaction sequence 16 (genes listed for only part of it)
(1) L-Methionine => S-Adenosyl-L-methionine. Orthophosphate + Diphosphate + S-Adenosyl-L-methionine <=> ATP + L-Methionine + H2O (R00177, EC 2.5.1.6). Catalysed by S-adenosylmethionine synthetase: ELI_3062.
(2) S-Adenosyl-L-methionine => S-Adenosyl-L-homocysteine. Reaction R10404. No gene is listed for this step.
(3) S-Adenosyl-L-homocysteine => S-Ribosyl-L-homocysteine. S-Adenosyl-L-homocysteine + H2O <=> S-Ribosyl-L-homocysteine + Adenine (R00194, EC 3.2.2.9). Catalysed by adenosylhomocysteine nucleosidase: ELI_4111.
(4) S-Ribosyl-L-homocysteine => L-Homocysteine. S-Ribosyl-L-homocysteine <=> (S)-4,5-Dihydroxypentane-2,3-dione + L-Homocysteine (R01291, EC 4.4.1.21). Catalysed by S-ribosylhomocysteine lyase: ELI_3373.
(5) L-Homocysteine => L-Cystathionine. Reaction R10305. No gene is listed for this step.
(6) L-Cystathionine => L-Cysteine. Reaction R01001. No gene is listed for this step.

## Reaction sequence 17 (genes listed for only part of it)
(1) 3-Phospho-D-glycerate <=> 3-Phosphonooxypyruvate. 3-Phospho-D-glycerate + NAD+ <=> 3-Phosphonooxypyruvate + NADH + H+ (R01513, EC 1.1.1.95). Catalysed by D-3-phosphoglycerate dehydrogenase / 2-oxoglutarate reductase: ELI_0434, ELI_0529, ELI_0730.
(2) 3-Phosphonooxypyruvate <=> O-Phospho-L-serine. O-Phospho-L-serine + 2-Oxoglutarate <=> 3-Phosphonooxypyruvate + L-Glutamate (R04173, EC 2.6.1.52). Catalysed by phosphoserine aminotransferase: ELI_0729.
(3) O-Phospho-L-serine => L-Serine. Reaction R00582. No gene is listed for this step.

## Reaction sequence 18 (genes listed for only part of it)
(1) D-Ribulose 5-phosphate + Formaldehyde <=> D-arabino-Hex-3-ulose 6-phosphate. Reaction R05338. No gene is listed for this step.
(2) D-arabino-Hex-3-ulose 6-phosphate <=> D-Fructose 6-phosphate. Reaction R05339. No gene is listed for this step.
(3) D-Fructose 6-phosphate <=> D-Fructose 1,6-bisphosphate. ATP + D-Fructose 6-phosphate <=> ADP + D-Fructose 1,6-bisphosphate (R00756, EC 2.7.1.11). Catalysed by 6-phosphofructokinase 1: ELI_3072.
(4) D-Fructose 1,6-bisphosphate <=> D-Glyceraldehyde 3-phosphate. D-Fructose 1,6-bisphosphate <=> Glycerone phosphate + D-Glyceraldehyde 3-phosphate (R01068, EC 4.1.2.13). Catalysed by fructose-bisphosphate aldolase, class I: ELI_3469; fructose-bisphosphate aldolase, class II: ELI_0764, ELI_2861, ELI_3370, ELI_3929.

## Further reactions
  L-Threonine => 2-Oxobutanoate. L-Threonine <=> 2-Oxobutanoate + Ammonia (R00996, EC 4.3.1.19). Catalysed by threonine dehydratase: ELI_2199.
  O-Phospho-L-homoserine => L-Threonine. O-Phospho-L-homoserine + H2O <=> L-Threonine + Orthophosphate (R01466, EC 4.2.3.1). Catalysed by threonine synthase: ELI_3155.
  D-erythro-3-Methylmalate => 2-Oxobutanoate. 2-Oxobutanoate + CO2 + NADH + H+ <=> D-erythro-3-Methylmalate + NAD+ (R00994, EC 1.1.1.85). Catalysed by 3-isopropylmalate dehydrogenase: ELI_2735.
  L-Arogenate => L-Phenylalanine. L-Arogenate <=> L-Phenylalanine + H2O + CO2 (R00691, EC 4.2.1.51). Catalysed by chorismate mutase / prephenate dehydratase: ELI_0575.
  D-Ribose 5-phosphate => 5-Phospho-alpha-D-ribose 1-diphosphate. ATP + D-Ribose 5-phosphate <=> AMP + 5-Phospho-alpha-D-ribose 1-diphosphate (R01049, EC 2.7.6.1). Catalysed by ribose-phosphate pyrophosphokinase: ELI_3798.
  Pyruvate => Oxaloacetate. ATP + Pyruvate + HCO3- <=> ADP + Orthophosphate + Oxaloacetate (R00344, EC 6.4.1.1). Catalysed by pyruvate carboxylase: ELI_0723.
  3-Methyl-2-oxobutanoic acid => alpha-Isopropylmalate. alpha-Isopropylmalate + CoA <=> Acetyl-CoA + 3-Methyl-2-oxobutanoic acid + H2O (R01213, EC 2.3.3.13). Catalysed by 2-isopropylmalate synthase: ELI_2738, ELI_3982.
  (2R,3S)-3-Isopropylmalate => 4-Methyl-2-oxopentanoate. (2R,3S)-3-Isopropylmalate + NAD+ <=> 4-Methyl-2-oxopentanoate + CO2 + NADH + H+ (R10052, EC 1.1.1.85). Catalysed by 3-isopropylmalate dehydrogenase: ELI_2735.
  L-Aspartate <=> Oxaloacetate. L-Aspartate + 2-Oxoglutarate <=> Oxaloacetate + L-Glutamate (R00355, EC 2.6.1.1). Catalysed by aspartate aminotransferase: ELI_0170, ELI_1218.
  L-Glutamate => L-Glutamine. ATP + L-Glutamate + Ammonia <=> ADP + Orthophosphate + L-Glutamine (R00253, EC 6.3.1.2). Catalysed by glutamine synthetase: ELI_4195, ELI_4202.
  L-Threonine <=> Glycine. L-Threonine <=> Glycine + Acetaldehyde (R00751, EC 4.1.2.48). Catalysed by threonine aldolase: ELI_2167.
  Glycine <=> L-Serine. 5,10-Methylenetetrahydrofolate + Glycine + H2O <=> Tetrahydrofolate + L-Serine (R00945, EC 2.1.2.1). Catalysed by glycine hydroxymethyltransferase: ELI_0878, ELI_3291.
  L-Serine => Pyruvate. L-Serine <=> Pyruvate + Ammonia (R00220, EC 4.3.1.17, 4.3.1.19). Catalysed by L-serine dehydratase: ELI_0322, ELI_1345, ELI_1346; threonine dehydratase: ELI_2199.
  2-Oxoglutarate <=> L-Glutamate. L-Alanine + 2-Oxoglutarate <=> Pyruvate + L-Glutamate (R00258, EC 2.6.1.2). Catalysed by alanine-synthesizing transaminase: ELI_1112.
  (S)-1-Pyrroline-5-carboxylate => L-Proline. L-Proline + NAD+ <=> (S)-1-Pyrroline-5-carboxylate + NADH + H+ (R01248, EC 1.5.1.2). Catalysed by pyrroline-5-carboxylate reductase: ELI_1030.
  O-Phospho-L-serine => L-Cysteine. O-Phospho-L-serine + Hydrogen sulfide <=> L-Cysteine + Orthophosphate (R07274, EC 2.5.1.47). Catalysed by cysteine synthase: ELI_0125, ELI_3635.
  O-Acetyl-L-serine => S-Sulfo-L-cysteine. O-Acetyl-L-serine + Thiosulfate <=> S-Sulfo-L-cysteine + Acetate (R03132, EC 2.5.1.144). Catalysed by S-sulfo-L-cysteine synthase (O-acetyl-L-serine-dependent): ELI_0702.
  L-Histidinol => L-Histidine. L-Histidinol + 2 NAD+ + H2O <=> L-Histidine + 2 NADH + 2 H+ (R01158, EC 1.1.1.23). Catalysed by histidinol dehydrogenase: ELI_0361.
  L-Leucine <=> 4-Methyl-2-oxopentanoate. L-Leucine + 2-Oxoglutarate <=> 4-Methyl-2-oxopentanoate + L-Glutamate (R01090, EC 2.6.1.42). Catalysed by branched-chain amino acid aminotransferase: ELI_0178, ELI_1801.

The pathway described above: Biosynthesis of amino acids - Eubacterium callanderi
KEGG pathway elm01230
Class: Pathway map

This map presents a modular architecture of the biosynthesis pathways of twenty amino acids, which may be viewed as consisting of the core part and its extensions. The core part is the KEGG module for conversion of three-carbon compounds from glyceraldehyde-3P to pyruvate, together with the pathways around serine and glycine. This KEGG module is the most conserved one in the KEGG MODULE database and is found in almost all the completely sequenced genomes. The extensions are the pathways containing the reaction modules RM001, RM033, RM032, and RM002 for biosynthesis of branched-chain amino acids (left) and basic amino acids (bottom), and the pathways for biosynthesis of histidine and aromatic amino acids (top right). It is interesting to note that the so-called essential amino acids that cannot be synthesized in human and other organisms generally appear in these extensions. Furthermore, the bottom extension of basic amino acids appears to be most divergent containing multiple pathways for lysine biosynthesis and multiple gene sets for arginine biosynthesis.

## Modules complete in this genome
  Valine/isoleucine biosynthesis, pyruvate => valine / 2-oxobutanoate => isoleucine (M00019)
  Cysteine biosynthesis, serine => cysteine (M00021)
  Tryptophan biosynthesis, chorismate => tryptophan (M00023)
  Histidine biosynthesis, PRPP => histidine (M00026)
  Ornithine biosynthesis, glutamate => ornithine (M00028)
  Citrate cycle, first carbon oxidation, oxaloacetate => 2-oxoglutarate (M00010)
  Glycolysis, core module involving three-carbon compounds (M00002)
  PRPP biosynthesis, ribose-5P => PRPP (M00005)
  Pentose phosphate pathway, non-oxidative phase, fructose-6P => ribose-5P (M00007)
  Proline biosynthesis, glutamate => proline (M00015)
  Lysine biosynthesis, succinyl-DAP pathway, aspartate => lysine (M00016)
  Methionine biosynthesis, aspartate => homoserine => methionine (M00017)
  Threonine biosynthesis, aspartate => homoserine => threonine (M00018)
  Isoleucine biosynthesis, threonine => 2-oxobutanoate => isoleucine (M00570)
  Arginine biosynthesis, ornithine => arginine (M00844)
